reduced_model_S33 (LewisLabUCSD/iCHO3K): BIOTIN METABOLISM
Organism: an organism or community that the file does not name
12 reactions and 2 genes.

reaction | equation | compartment | EC | gene rule | PMID
biotinidase (biotin), nuclear | h2o + biocyt c => biotin + l-lysinium(1+) | nucleus | 3.5.1.12 | Btd | -
biotinidase (biotin), extracellular | h2o + biocyt c => l-lysinium(1+) + biotin | extracellular space | 3.5.1.12 | Btd | -
proteolysis of apoC-Lys-btn | h2o + holocarboxylase (biotin covalent bound to lys residue of apoc) => biocyt c + apocarboxlase (no lys residue) | cytosol | - | - | -
Apocarboxylase formation | l-lysinium(1+) + apocarboxlase (no lys residue) => H+ + h2o + apocarboxylase (lys residue) | cytosol | - | - | -
holocarboxylase synthestase (biotin protein ligase) | apocarboxylase (lys residue) + biotinyl 5 amp c20h27n7o9ps => amp c10h12n5o7p + H+ + holocarboxylase (biotin covalent bound to lys residue of apoc) | cytosol | - | Hlcs | -
biotinidase (biotin) | h2o + biocyt c => l-lysinium(1+) + biotin | cytosol | 3.5.1.12 | Btd | -
biotin-[acetyl-CoA-carboxylase] ligase | atp c10h12n5o13p3 + H+ + biotin => diphosphate + biotinyl 5 amp c20h27n7o9ps | cytosol | 6.2.1.11, 6.3.4.10, 6.3.4.11 | Hlcs | -
proteolysis of apoC-Lys-btn, mitochondrial | h2o + holocarboxylase (biotin covalent bound to lys residue of apoc) => apocarboxlase (no lys residue) + biocyt c | mitochondrion | - | - | -
Apocarboxylase formation, mitochondrial | l-lysinium(1+) + apocarboxlase (no lys residue) => h2o + H+ + apocarboxylase (lys residue) | mitochondrion | - | - | -
holocarboxylase synthestase (biotin protein ligase), mitochondrial | apocarboxylase (lys residue) + biotinyl 5 amp c20h27n7o9ps => H+ + amp c10h12n5o7p + holocarboxylase (biotin covalent bound to lys residue of apoc) | mitochondrion | - | Hlcs | -
biotinidase (biotin), mitochondrial | h2o + biocyt c => biotin + l-lysinium(1+) | mitochondrion | 3.5.1.12 | Btd | -
biotin-[acetyl-CoA-carboxylase] ligase, mitochondrial | H+ + atp c10h12n5o13p3 + biotin => diphosphate + biotinyl 5 amp c20h27n7o9ps | mitochondrion | 6.2.1.11, 6.3.4.10, 6.3.4.11 | Hlcs | -